A KEGG organism pathway
Organism: Streptomyces sp. S1D4-11 (Prokaryotes > Bacteria > Actinomycetota > Streptomyces)
Derived from the reference map by orthology, which does not show that the pathway is active here.

Reactions:
- L-Tyrosine <=> 3-(4-Hydroxyphenyl)pyruvate. L-Tyrosine + 2-Oxoglutarate <=> 3-(4-Hydroxyphenyl)pyruvate + L-Glutamate (R00734, EC 2.6.1.1, 2.6.1.9). Catalysed by aspartate aminotransferase: HEP87_31415, HEP87_48160; histidinol-phosphate aminotransferase: HEP87_16305, hisC (HEP87_27220), HEP87_45580.
- 3-(4-Hydroxyphenyl)pyruvate => Homogentisate. 3-(4-Hydroxyphenyl)pyruvate + Oxygen <=> Homogentisate + CO2 (R02521, EC 1.13.11.27). Catalysed by 4-hydroxyphenylpyruvate dioxygenase: hppD (HEP87_21990).
- Homogentisate => 4-Maleylacetoacetate. Homogentisate + Oxygen <=> 4-Maleylacetoacetate (R02519, EC 1.13.11.5). Catalysed by homogentisate 1,2-dioxygenase: hmgA (HEP87_14020).
- 5-Carboxymethyl-2-hydroxymuconate <=> 5-Carboxy-2-oxohept-3-enedioate (R04379, EC 5.3.3.10). Catalysed by 5-carboxymethyl-2-hydroxymuconate isomerase: HEP87_17165.
- L-Tyrosine => 3,4-Dihydroxy-L-phenylalanine. L-Tyrosine + Oxygen <=> 3,4-Dihydroxy-L-phenylalanine + H2O (R00731, EC 1.14.18.1). Catalysed by tyrosinase: HEP87_06100.
- 5,6-Dihydroxyindole => Indole-5,6-quinone. 2 5,6-Dihydroxyindole + Oxygen <=> 2 Indole-5,6-quinone + 2 H2O (R04884, EC 1.14.18.1). Catalysed by tyrosinase: HEP87_06100.
- Tyramine => 4-Hydroxyphenylacetaldehyde. Tyramine + H2O + Oxygen <=> 4-Hydroxyphenylacetaldehyde + Ammonia + Hydrogen peroxide (R02382, EC 1.4.3.21). Catalysed by primary-amine oxidase: HEP87_39420.
- Maleylpyruvate <=> 3-Fumarylpyruvate (R03868, EC 5.2.1.4). Catalysed by maleylpyruvate isomerase: HEP87_15610.
- 4-Hydroxyphenylacetaldehyde => 4-Hydroxyphenylethanol. 4-Hydroxyphenylethanol + NAD+ <=> 4-Hydroxyphenylacetaldehyde + NADH + H+ (R04304, EC 1.1.1.90). Catalysed by aryl-alcohol dehydrogenase: HEP87_47300.
- L-Tyrosine => Dopaquinone. 3,4-Dihydroxy-L-phenylalanine + L-Tyrosine + Oxygen <=> Dopaquinone + 3,4-Dihydroxy-L-phenylalanine + H2O (R02078, EC 1.14.18.1). Catalysed by tyrosinase: HEP87_06100.
- L-Tyrosine => 3,4-Dihydroxy-L-phenylalanine. L-Tyrosine + Hydrogen peroxide <=> 3,4-Dihydroxy-L-phenylalanine + H2O (R12611, EC 1.11.2.6). Catalysed by L-tyrosine peroxygenase: HEP87_61820.
- 2,4-Dihydroxyhept-2-enedioate => Succinate semialdehyde. Succinate semialdehyde + Pyruvate <=> 2,4-Dihydroxyhept-2-enedioate (R01647, EC 4.1.2.52). Catalysed by 4-hydroxy-2-oxoheptanedioate aldolase: HEP87_52265.
- Succinate semialdehyde => Succinate. Succinate semialdehyde + NAD+ + H2O <=> Succinate + NADH + H+ (R00713, EC 1.2.1.16). Catalysed by succinate-semialdehyde dehydrogenase / glutarate-semialdehyde dehydrogenase: HEP87_10285, HEP87_32160, HEP87_51795.
- Succinate semialdehyde => Succinate. Succinate semialdehyde + NADP+ + H2O <=> Succinate + NADPH + H+ (R00714, EC 1.2.1.16, 1.2.1.79). Catalysed by succinate-semialdehyde dehydrogenase / glutarate-semialdehyde dehydrogenase: HEP87_10285, HEP87_32160, HEP87_51795.
- Dopamine => 3,4-Dihydroxyphenylacetaldehyde. Dopamine + H2O + Oxygen <=> 3,4-Dihydroxyphenylacetaldehyde + Ammonia + Hydrogen peroxide (R04300, EC 1.4.3.21). Catalysed by primary-amine oxidase: HEP87_39420.
- 3,4-Dihydroxyphenylethyleneglycol <=> 3,4-Dihydroxymandelaldehyde. 3,4-Dihydroxyphenylethyleneglycol + NAD+ <=> 3,4-Dihydroxymandelaldehyde + NADH + H+ (R04880, EC 1.1.1.1). Catalysed by S-(hydroxymethyl)glutathione dehydrogenase / alcohol dehydrogenase: HEP87_17970; alcohol dehydrogenase, propanol-preferring: HEP87_06130, HEP87_35725.

Name of this pathway: Tyrosine metabolism - Streptomyces sp. S1D4-11
KEGG pathway stsd00350
Class: Metabolism > Amino acid metabolism
